One carbon pool by folate in Lactobacillus gallinarum
Subsystem of Lactobacillus gallinarum strain An101 (Tjmoutinho/Lactobacillus), a genome-scale metabolic model of Lactobacillus gallinarum. It holds 8 reactions and 6 genes.
The model file names no subsystems; reactions are grouped by the subsystem or pathway that their identifiers have in BiGG, VMH, KEGG or MetaCyc, so a group may be only a fragment of its pathway.

1. 5,10-methylenetetrahydrofolate:NADP+ oxidoreductase (rxn00907_c), EC 1.5.1.5
   NADP + 5-10-Methylenetetrahydrofolate <=> NADPH + 5-10-Methenyltetrahydrofolate  (cytosol)
   Genes: 52242_._8_._peg_._1669 and 52242_._8_._peg_._1669

2. 5,10-Methenyltetrahydrofolate 5-hydrolase(decyclizing) (rxn01211_c), EC 3.5.4.9
   H2O + 5-10-Methenyltetrahydrofolate <=> H+ + 10-Formyltetrahydrofolate  (cytosol)
   Genes: 52242_._8_._peg_._1895 or (52242_._8_._peg_._1669 and 52242_._8_._peg_._1669)

3. Formate:tetrahydrofolate ligase (ADP-forming) (rxn00690_c), EC 6.3.4.3
   ATP + Formate + Tetrahydrofolate <=> ADP + Phosphate + 10-Formyltetrahydrofolate  (cytosol)
   Genes: 52242_._8_._peg_._1895

4. 5-Formyltetrahydrofolate:L-glutamate N-formiminotransferase (rxn02283_c), EC 2.1.2.5
   L-Glutamate + 5-Formyltetrahydrofolate <=> H+ + Tetrahydrofolate + N-Formyl-L-glutamate  (cytosol)
   Genes: 52242_._8_._peg_._1679

5. 5,6,7,8-Tetrahydrofolate:NADP+ oxidoreductase (rxn00686_c), EC 1.5.1.3
   NADP + Tetrahydrofolate <=> NADPH + H+ + Dihydrofolate  (cytosol)
   Genes: 52242_._8_._peg_._1113 or 52242_._8_._peg_._1134

6. Dihydrofolate:NADP+ oxidoreductase (rxn01602_c), EC 1.5.1.3
   NADP + Dihydrofolate <=> NADPH + H+ + Folate  (cytosol)
   Genes: 52242_._8_._peg_._1113 or 52242_._8_._peg_._1134

7. 5-Formyltetrahydrofolate cyclo-ligase (ADP-forming) (rxn01653_c), EC 6.3.3.2
   ATP + 5-Formyltetrahydrofolate => ADP + Phosphate + 5-10-Methenyltetrahydrofolate  (cytosol)
   Genes: 52242_._8_._peg_._605

8. 5-methyltetrahydrofolate:NAD+ oxidoreductase (rxn04954_c), EC 1.5.1.20
   NADH + H+ + 5-10-Methylenetetrahydrofolate => NAD + 5-Methyltetrahydrofolate  (cytosol)

Genes: 52242_._8_._peg_._1669, 52242_._8_._peg_._1679, 52242_._8_._peg_._1895, 52242_._8_._peg_._605, 52242_._8_._peg_._1113, 52242_._8_._peg_._1134